Metabolic pathways - Endozoicomonas sp. GU-1 (part 1 of 7)
KEGG pathway eng01100
Organism: Endozoicomonas sp. GU-1 (Prokaryotes > Bacteria > other Gammaproteobacteria > Endozoicomonas)
Derived from the reference map by orthology, which does not show that the pathway is active here.
Only part of this genome's gene assignments is listed here.
Class: Pathway map

[Fatty acid biosynthesis, elongation (module M00083, complete in this genome)]
1) Acetyl-[acyl-carrier protein] + Malonyl-[acyl-carrier protein] <=> Acetoacetyl-[acp]. Acetyl-[acyl-carrier protein] + Malonyl-[acyl-carrier protein] <=> Acetoacetyl-[acp] + CO2 + Acyl-carrier protein (R04355, EC 2.3.1.179, 2.3.1.41). Catalysed by 3-oxoacyl-[acyl-carrier-protein] synthase I: fabB (O2T12_12635); 3-oxoacyl-[acyl-carrier-protein] synthase II: fabF (O2T12_09665).
2) Acetoacetyl-[acp] <=> (3R)-3-Hydroxybutanoyl-[acyl-carrier protein]. (3R)-3-Hydroxybutanoyl-[acyl-carrier protein] + NADP+ <=> Acetoacetyl-[acp] + NADPH + H+ (R04533, EC 1.1.1.100). Catalysed by 3-oxoacyl-[acyl-carrier protein] reductase: O2T12_05960, fabG (O2T12_09655), O2T12_20185.
3) (3R)-3-Hydroxybutanoyl-[acyl-carrier protein] <=> But-2-enoyl-[acyl-carrier protein]. (3R)-3-Hydroxybutanoyl-[acyl-carrier protein] <=> But-2-enoyl-[acyl-carrier protein] + H2O (R04428, EC 4.2.1.59). Catalysed by 3-hydroxyacyl-[acyl-carrier protein] dehydratase / trans-2-decenoyl-[acyl-carrier protein] isomerase: fabA (O2T12_12640); 3-hydroxyacyl-[acyl-carrier-protein] dehydratase: fabZ (O2T12_12135).
4) But-2-enoyl-[acyl-carrier protein] <=> Butyryl-[acp]. Butyryl-[acp] + NAD+ <=> But-2-enoyl-[acyl-carrier protein] + NADH + H+ (R04429, EC 1.3.1.9). Catalysed by enoyl-[acyl-carrier protein] reductase / trans-2-enoyl-CoA reductase (NAD+): O2T12_11445.
5) Butyryl-[acp] + Malonyl-[acyl-carrier protein] <=> 3-Oxohexanoyl-[acp]. Butyryl-[acp] + Malonyl-[acyl-carrier protein] <=> 3-Oxohexanoyl-[acp] + CO2 + Acyl-carrier protein (R04952, EC 2.3.1.179, 2.3.1.41). Catalysed by 3-oxoacyl-[acyl-carrier-protein] synthase I: fabB; 3-oxoacyl-[acyl-carrier-protein] synthase II: fabF.
6) 3-Oxohexanoyl-[acp] <=> (3R)-3-Hydroxyhexanoyl-[acyl-carrier protein]. (3R)-3-Hydroxyhexanoyl-[acyl-carrier protein] + NADP+ <=> 3-Oxohexanoyl-[acp] + NADPH + H+ (R04953, EC 1.1.1.100). Catalysed by 3-oxoacyl-[acyl-carrier protein] reductase: O2T12_05960, fabG, O2T12_20185.
7) (3R)-3-Hydroxyhexanoyl-[acyl-carrier protein] <=> trans-Hex-2-enoyl-[acp]. (3R)-3-Hydroxyhexanoyl-[acyl-carrier protein] <=> trans-Hex-2-enoyl-[acp] + H2O (R04954, EC 4.2.1.59). Catalysed by 3-hydroxyacyl-[acyl-carrier protein] dehydratase / trans-2-decenoyl-[acyl-carrier protein] isomerase: fabA; 3-hydroxyacyl-[acyl-carrier-protein] dehydratase: fabZ.
8) trans-Hex-2-enoyl-[acp] <=> Hexanoyl-[acp]. Hexanoyl-[acp] + NAD+ <=> trans-Hex-2-enoyl-[acp] + NADH + H+ (R04955, EC 1.3.1.9). Catalysed by enoyl-[acyl-carrier protein] reductase / trans-2-enoyl-CoA reductase (NAD+): O2T12_11445.
9) Hexanoyl-[acp] + Malonyl-[acyl-carrier protein] <=> 3-Oxooctanoyl-[acp]. Hexanoyl-[acp] + Malonyl-[acyl-carrier protein] <=> 3-Oxooctanoyl-[acp] + CO2 + Acyl-carrier protein (R04957, EC 2.3.1.179, 2.3.1.41). Catalysed by 3-oxoacyl-[acyl-carrier-protein] synthase I: fabB; 3-oxoacyl-[acyl-carrier-protein] synthase II: fabF.
10) 3-Oxooctanoyl-[acp] <=> (3R)-3-Hydroxyoctanoyl-[acyl-carrier protein]. (3R)-3-Hydroxyoctanoyl-[acyl-carrier protein] + NADP+ <=> 3-Oxooctanoyl-[acp] + NADPH + H+ (R04536, EC 1.1.1.100). Catalysed by 3-oxoacyl-[acyl-carrier protein] reductase: O2T12_05960, fabG, O2T12_20185.
11) (3R)-3-Hydroxyoctanoyl-[acyl-carrier protein] <=> trans-Oct-2-enoyl-[acp]. (3R)-3-Hydroxyoctanoyl-[acyl-carrier protein] <=> trans-Oct-2-enoyl-[acp] + H2O (R04537, EC 4.2.1.59). Catalysed by 3-hydroxyacyl-[acyl-carrier protein] dehydratase / trans-2-decenoyl-[acyl-carrier protein] isomerase: fabA; 3-hydroxyacyl-[acyl-carrier-protein] dehydratase: fabZ.
12) trans-Oct-2-enoyl-[acp] <=> Octanoyl-[acp]. Octanoyl-[acp] + NAD+ <=> trans-Oct-2-enoyl-[acp] + NADH + H+ (R04958, EC 1.3.1.9). Catalysed by enoyl-[acyl-carrier protein] reductase / trans-2-enoyl-CoA reductase (NAD+): O2T12_11445.
13) Octanoyl-[acp] + Malonyl-[acyl-carrier protein] <=> 3-Oxodecanoyl-[acp]. Octanoyl-[acp] + Malonyl-[acyl-carrier protein] <=> 3-Oxodecanoyl-[acp] + CO2 + Acyl-carrier protein (R04960, EC 2.3.1.179, 2.3.1.41). Catalysed by 3-oxoacyl-[acyl-carrier-protein] synthase I: fabB; 3-oxoacyl-[acyl-carrier-protein] synthase II: fabF.
14) 3-Oxodecanoyl-[acp] <=> (3R)-3-Hydroxydecanoyl-[acyl-carrier protein]. (3R)-3-Hydroxydecanoyl-[acyl-carrier protein] + NADP+ <=> 3-Oxodecanoyl-[acp] + NADPH (R04534, EC 1.1.1.100). Catalysed by 3-oxoacyl-[acyl-carrier protein] reductase: O2T12_05960, fabG, O2T12_20185.
15) (3R)-3-Hydroxydecanoyl-[acyl-carrier protein] <=> trans-Dec-2-enoyl-[acp]. (3R)-3-Hydroxydecanoyl-[acyl-carrier protein] <=> trans-Dec-2-enoyl-[acp] + H2O (R04535, EC 4.2.1.59). Catalysed by 3-hydroxyacyl-[acyl-carrier protein] dehydratase / trans-2-decenoyl-[acyl-carrier protein] isomerase: fabA; 3-hydroxyacyl-[acyl-carrier-protein] dehydratase: fabZ.
16) trans-Dec-2-enoyl-[acp] <=> Decanoyl-[acp]. Decanoyl-[acp] + NAD+ <=> trans-Dec-2-enoyl-[acp] + NADH + H+ (R04961, EC 1.3.1.9). Catalysed by enoyl-[acyl-carrier protein] reductase / trans-2-enoyl-CoA reductase (NAD+): O2T12_11445.
17) Decanoyl-[acp] + Malonyl-[acyl-carrier protein] <=> 3-Oxododecanoyl-[acp]. Decanoyl-[acp] + Malonyl-[acyl-carrier protein] <=> 3-Oxododecanoyl-[acp] + CO2 + Acyl-carrier protein (R04963, EC 2.3.1.179, 2.3.1.41). Catalysed by 3-oxoacyl-[acyl-carrier-protein] synthase I: fabB; 3-oxoacyl-[acyl-carrier-protein] synthase II: fabF.
18) 3-Oxododecanoyl-[acp] <=> (3R)-3-Hydroxydodecanoyl-[acyl-carrier protein]. (3R)-3-Hydroxydodecanoyl-[acyl-carrier protein] + NADP+ <=> 3-Oxododecanoyl-[acp] + NADPH + H+ (R04964, EC 1.1.1.100). Catalysed by 3-oxoacyl-[acyl-carrier protein] reductase: O2T12_05960, fabG, O2T12_20185.
19) (3R)-3-Hydroxydodecanoyl-[acyl-carrier protein] <=> trans-Dodec-2-enoyl-[acp]. (3R)-3-Hydroxydodecanoyl-[acyl-carrier protein] <=> trans-Dodec-2-enoyl-[acp] + H2O (R04965, EC 4.2.1.59). Catalysed by 3-hydroxyacyl-[acyl-carrier protein] dehydratase / trans-2-decenoyl-[acyl-carrier protein] isomerase: fabA; 3-hydroxyacyl-[acyl-carrier-protein] dehydratase: fabZ.
20) trans-Dodec-2-enoyl-[acp] <=> Dodecanoyl-[acyl-carrier protein]. Dodecanoyl-[acyl-carrier protein] + NAD+ <=> trans-Dodec-2-enoyl-[acp] + NADH + H+ (R04724, EC 1.3.1.9). Catalysed by enoyl-[acyl-carrier protein] reductase / trans-2-enoyl-CoA reductase (NAD+): O2T12_11445.
21) Dodecanoyl-[acyl-carrier protein] + Malonyl-[acyl-carrier protein] <=> 3-Oxotetradecanoyl-[acp]. Dodecanoyl-[acyl-carrier protein] + Malonyl-[acyl-carrier protein] <=> 3-Oxotetradecanoyl-[acp] + CO2 + Acyl-carrier protein (R04726, EC 2.3.1.179, 2.3.1.41). Catalysed by 3-oxoacyl-[acyl-carrier-protein] synthase I: fabB; 3-oxoacyl-[acyl-carrier-protein] synthase II: fabF.
22) 3-Oxotetradecanoyl-[acp] <=> (3R)-3-Hydroxytetradecanoyl-[acyl-carrier protein]. (3R)-3-Hydroxytetradecanoyl-[acyl-carrier protein] + NADP+ <=> 3-Oxotetradecanoyl-[acp] + NADPH + H+ (R04566, EC 1.1.1.100). Catalysed by 3-oxoacyl-[acyl-carrier protein] reductase: O2T12_05960, fabG, O2T12_20185.
23) (3R)-3-Hydroxytetradecanoyl-[acyl-carrier protein] <=> trans-Tetradec-2-enoyl-[acp]. (3R)-3-Hydroxytetradecanoyl-[acyl-carrier protein] <=> trans-Tetradec-2-enoyl-[acp] + H2O (R04568, EC 4.2.1.59). Catalysed by 3-hydroxyacyl-[acyl-carrier protein] dehydratase / trans-2-decenoyl-[acyl-carrier protein] isomerase: fabA; 3-hydroxyacyl-[acyl-carrier-protein] dehydratase: fabZ.
24) trans-Tetradec-2-enoyl-[acp] <=> Tetradecanoyl-[acp]. Tetradecanoyl-[acp] + NAD+ <=> trans-Tetradec-2-enoyl-[acp] + NADH + H+ (R04966, EC 1.3.1.9). Catalysed by enoyl-[acyl-carrier protein] reductase / trans-2-enoyl-CoA reductase (NAD+): O2T12_11445.
25) Tetradecanoyl-[acp] + Malonyl-[acyl-carrier protein] <=> 3-Oxohexadecanoyl-[acp]. Tetradecanoyl-[acp] + Malonyl-[acyl-carrier protein] <=> 3-Oxohexadecanoyl-[acp] + CO2 + Acyl-carrier protein (R04968, EC 2.3.1.179, 2.3.1.41). Catalysed by 3-oxoacyl-[acyl-carrier-protein] synthase I: fabB; 3-oxoacyl-[acyl-carrier-protein] synthase II: fabF.
26) 3-Oxohexadecanoyl-[acp] <=> (3R)-3-Hydroxypalmitoyl-[acyl-carrier protein]. (3R)-3-Hydroxypalmitoyl-[acyl-carrier protein] + NADP+ <=> 3-Oxohexadecanoyl-[acp] + NADPH + H+ (R04543, EC 1.1.1.100). Catalysed by 3-oxoacyl-[acyl-carrier protein] reductase: O2T12_05960, fabG, O2T12_20185.
27) (3R)-3-Hydroxypalmitoyl-[acyl-carrier protein] <=> trans-Hexadec-2-enoyl-[acp]. (3R)-3-Hydroxypalmitoyl-[acyl-carrier protein] <=> trans-Hexadec-2-enoyl-[acp] + H2O (R04544, EC 4.2.1.59). Catalysed by 3-hydroxyacyl-[acyl-carrier protein] dehydratase / trans-2-decenoyl-[acyl-carrier protein] isomerase: fabA; 3-hydroxyacyl-[acyl-carrier-protein] dehydratase: fabZ.
28) trans-Hexadec-2-enoyl-[acp] <=> Hexadecanoyl-[acp]. Hexadecanoyl-[acp] + NAD+ <=> trans-Hexadec-2-enoyl-[acp] + NADH + H+ (R04969, EC 1.3.1.9). Catalysed by enoyl-[acyl-carrier protein] reductase / trans-2-enoyl-CoA reductase (NAD+): O2T12_11445.

[beta-Oxidation (module M00087, complete in this genome)]
1) Palmitoyl-CoA <=> trans-Hexadec-2-enoyl-CoA. Palmitoyl-CoA + FAD <=> trans-Hexadec-2-enoyl-CoA + FADH2 (R01279, EC 1.3.8.7). Catalysed by acyl-CoA dehydrogenase: O2T12_04120.
2) trans-Hexadec-2-enoyl-CoA <=> (S)-3-Hydroxyhexadecanoyl-CoA. (S)-3-Hydroxyhexadecanoyl-CoA <=> trans-Hexadec-2-enoyl-CoA + H2O (R04738, EC 4.2.1.17). Catalysed by 3-hydroxyacyl-CoA dehydrogenase / enoyl-CoA hydratase / 3-hydroxybutyryl-CoA epimerase / enoyl-CoA isomerase: fadB (O2T12_12680).
3) (S)-3-Hydroxyhexadecanoyl-CoA <=> 3-Oxopalmitoyl-CoA. (S)-3-Hydroxyhexadecanoyl-CoA + NAD+ <=> 3-Oxopalmitoyl-CoA + NADH + H+ (R04737, EC 1.1.1.35). Catalysed by 3-hydroxyacyl-CoA dehydrogenase / enoyl-CoA hydratase / 3-hydroxybutyryl-CoA epimerase / enoyl-CoA isomerase: fadB; 3-hydroxyacyl-CoA dehydrogenase: O2T12_18430.
4) 3-Oxopalmitoyl-CoA <=> Tetradecanoyl-CoA + Acetyl-CoA. Tetradecanoyl-CoA + Acetyl-CoA <=> CoA + 3-Oxopalmitoyl-CoA (R03991, EC 2.3.1.16). Catalysed by acetyl-CoA acyltransferase: fadA (O2T12_12685).
5) Tetradecanoyl-CoA <=> trans-Tetradec-2-enoyl-CoA. Tetradecanoyl-CoA + FAD <=> trans-Tetradec-2-enoyl-CoA + FADH2 (R03990, EC 1.3.8.7). Catalysed by acyl-CoA dehydrogenase: O2T12_04120.
6) trans-Tetradec-2-enoyl-CoA <=> (S)-3-Hydroxytetradecanoyl-CoA. (S)-3-Hydroxytetradecanoyl-CoA <=> trans-Tetradec-2-enoyl-CoA + H2O (R04740, EC 4.2.1.17). Catalysed by 3-hydroxyacyl-CoA dehydrogenase / enoyl-CoA hydratase / 3-hydroxybutyryl-CoA epimerase / enoyl-CoA isomerase: fadB.
7) (S)-3-Hydroxytetradecanoyl-CoA <=> 3-Oxotetradecanoyl-CoA. (S)-3-Hydroxytetradecanoyl-CoA + NAD+ <=> 3-Oxotetradecanoyl-CoA + NADH (R04739, EC 1.1.1.35). Catalysed by 3-hydroxyacyl-CoA dehydrogenase / enoyl-CoA hydratase / 3-hydroxybutyryl-CoA epimerase / enoyl-CoA isomerase: fadB; 3-hydroxyacyl-CoA dehydrogenase: O2T12_18430.
8) 3-Oxotetradecanoyl-CoA <=> Lauroyl-CoA + Acetyl-CoA. Lauroyl-CoA + Acetyl-CoA <=> CoA + 3-Oxotetradecanoyl-CoA (R03858, EC 2.3.1.16). Catalysed by acetyl-CoA acyltransferase: fadA.
9) Lauroyl-CoA <=> 2-trans-Dodecenoyl-CoA. Lauroyl-CoA + FAD <=> 2-trans-Dodecenoyl-CoA + FADH2 (R03857, EC 1.3.8.7). Catalysed by acyl-CoA dehydrogenase: O2T12_04120.
10) 2-trans-Dodecenoyl-CoA <=> (S)-3-Hydroxydodecanoyl-CoA. (S)-3-Hydroxydodecanoyl-CoA <=> 2-trans-Dodecenoyl-CoA + H2O (R04170, EC 4.2.1.17). Catalysed by 3-hydroxyacyl-CoA dehydrogenase / enoyl-CoA hydratase / 3-hydroxybutyryl-CoA epimerase / enoyl-CoA isomerase: fadB.
11) (S)-3-Hydroxydodecanoyl-CoA <=> 3-Oxododecanoyl-CoA. (S)-3-Hydroxydodecanoyl-CoA + NAD+ <=> 3-Oxododecanoyl-CoA + NADH + H+ (R04741, EC 1.1.1.35). Catalysed by 3-hydroxyacyl-CoA dehydrogenase / enoyl-CoA hydratase / 3-hydroxybutyryl-CoA epimerase / enoyl-CoA isomerase: fadB; 3-hydroxyacyl-CoA dehydrogenase: O2T12_18430.
12) 3-Oxododecanoyl-CoA <=> Decanoyl-CoA + Acetyl-CoA. Decanoyl-CoA + Acetyl-CoA <=> CoA + 3-Oxododecanoyl-CoA (R04742, EC 2.3.1.16). Catalysed by acetyl-CoA acyltransferase: fadA.
13) Decanoyl-CoA <=> trans-Dec-2-enoyl-CoA. Decanoyl-CoA + FAD <=> trans-Dec-2-enoyl-CoA + FADH2 (R04754, EC 1.3.8.7). Catalysed by acyl-CoA dehydrogenase: O2T12_04120.
14) trans-Dec-2-enoyl-CoA <=> (S)-Hydroxydecanoyl-CoA. (S)-Hydroxydecanoyl-CoA <=> trans-Dec-2-enoyl-CoA + H2O (R04744, EC 4.2.1.17). Catalysed by 3-hydroxyacyl-CoA dehydrogenase / enoyl-CoA hydratase / 3-hydroxybutyryl-CoA epimerase / enoyl-CoA isomerase: fadB.
15) (S)-Hydroxydecanoyl-CoA <=> 3-Oxodecanoyl-CoA. (S)-Hydroxydecanoyl-CoA + NAD+ <=> 3-Oxodecanoyl-CoA + NADH + H+ (R04743, EC 1.1.1.35). Catalysed by 3-hydroxyacyl-CoA dehydrogenase: O2T12_18430.
16) 3-Oxodecanoyl-CoA <=> Octanoyl-CoA + Acetyl-CoA. Octanoyl-CoA + Acetyl-CoA <=> CoA + 3-Oxodecanoyl-CoA (R03778, EC 2.3.1.16). Catalysed by acetyl-CoA acyltransferase: fadA.
17) Octanoyl-CoA <=> trans-Oct-2-enoyl-CoA. Octanoyl-CoA + FAD <=> trans-Oct-2-enoyl-CoA + FADH2 (R03777, EC 1.3.8.7). Catalysed by acyl-CoA dehydrogenase: O2T12_04120.
18) trans-Oct-2-enoyl-CoA <=> (S)-3-Hydroxyoctanoyl-CoA. (S)-3-Hydroxyoctanoyl-CoA <=> trans-Oct-2-enoyl-CoA + H2O (R04746, EC 4.2.1.17). Catalysed by 3-hydroxyacyl-CoA dehydrogenase / enoyl-CoA hydratase / 3-hydroxybutyryl-CoA epimerase / enoyl-CoA isomerase: fadB.
19) (S)-3-Hydroxyoctanoyl-CoA <=> 3-Oxooctanoyl-CoA. (S)-3-Hydroxyoctanoyl-CoA + NAD+ <=> 3-Oxooctanoyl-CoA + NADH + H+ (R04745, EC 1.1.1.35). Catalysed by 3-hydroxyacyl-CoA dehydrogenase / enoyl-CoA hydratase / 3-hydroxybutyryl-CoA epimerase / enoyl-CoA isomerase: fadB; 3-hydroxyacyl-CoA dehydrogenase: O2T12_18430.
20) 3-Oxooctanoyl-CoA <=> Hexanoyl-CoA + Acetyl-CoA. Hexanoyl-CoA + Acetyl-CoA <=> CoA + 3-Oxooctanoyl-CoA (R04747, EC 2.3.1.16). Catalysed by acetyl-CoA acyltransferase: fadA.
21) Hexanoyl-CoA <=> trans-Hex-2-enoyl-CoA. Hexanoyl-CoA + FAD <=> trans-Hex-2-enoyl-CoA + FADH2 (R04751, EC 1.3.8.7). Catalysed by acyl-CoA dehydrogenase: O2T12_04120.
22) trans-Hex-2-enoyl-CoA <=> (S)-Hydroxyhexanoyl-CoA. (S)-Hydroxyhexanoyl-CoA <=> trans-Hex-2-enoyl-CoA + H2O (R04749, EC 4.2.1.17). Catalysed by 3-hydroxyacyl-CoA dehydrogenase / enoyl-CoA hydratase / 3-hydroxybutyryl-CoA epimerase / enoyl-CoA isomerase: fadB.
23) (S)-Hydroxyhexanoyl-CoA <=> 3-Oxohexanoyl-CoA. (S)-Hydroxyhexanoyl-CoA + NAD+ <=> 3-Oxohexanoyl-CoA + NADH + H+ (R04748, EC 1.1.1.35). Catalysed by 3-hydroxyacyl-CoA dehydrogenase / enoyl-CoA hydratase / 3-hydroxybutyryl-CoA epimerase / enoyl-CoA isomerase: fadB; 3-hydroxyacyl-CoA dehydrogenase: O2T12_18430.
24) 3-Oxohexanoyl-CoA <=> Butanoyl-CoA + Acetyl-CoA. Acetyl-CoA + Butanoyl-CoA <=> CoA + 3-Oxohexanoyl-CoA (R01177, EC 2.3.1.16, 2.3.1.9). Catalysed by acetyl-CoA C-acetyltransferase: O2T12_11455; acetyl-CoA acyltransferase: fadA.
25) Butanoyl-CoA <=> Crotonoyl-CoA. Butanoyl-CoA + FAD <=> FADH2 + Crotonoyl-CoA (R01175, EC 1.3.8.7). Catalysed by acyl-CoA dehydrogenase: O2T12_04120.
26) Crotonoyl-CoA <=> (S)-3-Hydroxybutanoyl-CoA. (S)-3-Hydroxybutanoyl-CoA <=> Crotonoyl-CoA + H2O (R03026, EC 4.2.1.17). Catalysed by 3-hydroxyacyl-CoA dehydrogenase / enoyl-CoA hydratase / 3-hydroxybutyryl-CoA epimerase / enoyl-CoA isomerase: fadB.
27) (S)-3-Hydroxybutanoyl-CoA <=> Acetoacetyl-CoA. (S)-3-Hydroxybutanoyl-CoA + NAD+ <=> Acetoacetyl-CoA + NADH + H+ (R01975, EC 1.1.1.35). Catalysed by 3-hydroxyacyl-CoA dehydrogenase / enoyl-CoA hydratase / 3-hydroxybutyryl-CoA epimerase / enoyl-CoA isomerase: fadB; 3-hydroxyacyl-CoA dehydrogenase: O2T12_18430.
28) Acetoacetyl-CoA <=> Acetyl-CoA. 2 Acetyl-CoA <=> CoA + Acetoacetyl-CoA (R00238, EC 2.3.1.16, 2.3.1.9). Catalysed by acetyl-CoA C-acetyltransferase: O2T12_11455; acetyl-CoA acyltransferase: fadA.

[Valine/isoleucine biosynthesis, pyruvate => valine / 2-oxobutanoate => isoleucine (module M00019, complete in this genome)]
1) Pyruvate <=> (S)-2-Acetolactate. (S)-2-Acetolactate + CO2 <=> 2 Pyruvate (R00226, EC 2.2.1.6). Catalysed by acetolactate synthase I/II/III large subunit: O2T12_01525; acetolactate synthase I/III small subunit: ilvN (O2T12_01530); acetolactate synthase II small subunit: ilvM (O2T12_03985).
2) (S)-2-Acetolactate <=> 3-Hydroxy-3-methyl-2-oxobutanoic acid (R05071, EC 1.1.1.86). Catalysed by ketol-acid reductoisomerase: ilvC (O2T12_01565).
3) 3-Hydroxy-3-methyl-2-oxobutanoic acid => (R)-2,3-Dihydroxy-3-methylbutanoate. (R)-2,3-Dihydroxy-3-methylbutanoate + NADP+ <=> 3-Hydroxy-3-methyl-2-oxobutanoic acid + NADPH + H+ (R04440, EC 1.1.1.86). Catalysed by ketol-acid reductoisomerase: ilvC.
* Alternative to steps 2-3: (S)-2-Acetolactate => (R)-2,3-Dihydroxy-3-methylbutanoate. (R)-2,3-Dihydroxy-3-methylbutanoate + NADP+ <=> (S)-2-Acetolactate + NADPH + H+ (R04439, EC 1.1.1.86). Catalysed by ketol-acid reductoisomerase: ilvC.
4) (R)-2,3-Dihydroxy-3-methylbutanoate <=> 3-Methyl-2-oxobutanoic acid. (R)-2,3-Dihydroxy-3-methylbutanoate <=> 3-Methyl-2-oxobutanoic acid + H2O (R04441, EC 4.2.1.9). Catalysed by dihydroxy-acid dehydratase: ilvD (O2T12_06475).
5) 3-Methyl-2-oxobutanoic acid <=> L-Valine. L-Valine + 2-Oxoglutarate <=> 3-Methyl-2-oxobutanoic acid + L-Glutamate (R01214, EC 2.6.1.42). Catalysed by branched-chain amino acid aminotransferase: O2T12_23090.
6) New starting compound: 2-Oxobutanoate <=> (S)-2-Aceto-2-hydroxybutanoate. Pyruvate + 2-Oxobutanoate <=> (S)-2-Aceto-2-hydroxybutanoate + CO2 (R08648, EC 2.2.1.6). Catalysed by acetolactate synthase I/II/III large subunit: O2T12_01525; acetolactate synthase I/III small subunit: ilvN; acetolactate synthase II small subunit: ilvM.
7) (S)-2-Aceto-2-hydroxybutanoate <=> (R)-3-Hydroxy-3-methyl-2-oxopentanoate (R05069, EC 1.1.1.86). Catalysed by ketol-acid reductoisomerase: ilvC.
8) (R)-3-Hydroxy-3-methyl-2-oxopentanoate => (R)-2,3-Dihydroxy-3-methylpentanoate. (R)-2,3-Dihydroxy-3-methylpentanoate + NADP+ <=> (R)-3-Hydroxy-3-methyl-2-oxopentanoate + NADPH + H+ (R05068, EC 1.1.1.86). Catalysed by ketol-acid reductoisomerase: ilvC.
9) (R)-2,3-Dihydroxy-3-methylpentanoate <=> (S)-3-Methyl-2-oxopentanoic acid. (R)-2,3-Dihydroxy-3-methylpentanoate <=> (S)-3-Methyl-2-oxopentanoic acid + H2O (R05070, EC 4.2.1.9). Catalysed by dihydroxy-acid dehydratase: ilvD.
10) (S)-3-Methyl-2-oxopentanoic acid <=> L-Isoleucine. L-Isoleucine + 2-Oxoglutarate <=> (S)-3-Methyl-2-oxopentanoic acid + L-Glutamate (R02199, EC 2.6.1.42). Catalysed by branched-chain amino acid aminotransferase: O2T12_23090.

[De novo purine biosynthesis, PRPP + glutamine => IMP (module M00048, complete in this genome)]
1) 5-Phospho-alpha-D-ribose 1-diphosphate + L-Glutamine <=> 5-Phosphoribosylamine. 5-Phosphoribosylamine + Diphosphate + L-Glutamate <=> L-Glutamine + 5-Phospho-alpha-D-ribose 1-diphosphate + H2O (R01072, EC 2.4.2.14). Catalysed by amidophosphoribosyltransferase: purF (O2T12_14730).
2) 5-Phosphoribosylamine <=> 5'-Phosphoribosylglycinamide. ATP + 5-Phosphoribosylamine + Glycine <=> ADP + Orthophosphate + 5'-Phosphoribosylglycinamide (R04144, EC 6.3.4.13). Catalysed by phosphoribosylamine---glycine ligase: purD (O2T12_07650).
3) 5'-Phosphoribosylglycinamide <=> 5'-Phosphoribosyl-N-formylglycinamide. 10-Formyltetrahydrofolate + 5'-Phosphoribosylglycinamide <=> Tetrahydrofolate + 5'-Phosphoribosyl-N-formylglycinamide (R04325, EC 2.1.2.2). Catalysed by phosphoribosylglycinamide formyltransferase 1: purN (O2T12_17805).
4) 5'-Phosphoribosyl-N-formylglycinamide <=> 2-(Formamido)-N1-(5'-phosphoribosyl)acetamidine. ATP + 5'-Phosphoribosyl-N-formylglycinamide + L-Glutamine + H2O <=> ADP + Orthophosphate + 2-(Formamido)-N1-(5'-phosphoribosyl)acetamidine + L-Glutamate (R04463, EC 6.3.5.3). Catalysed by phosphoribosylformylglycinamidine synthase: purL (O2T12_08880).
5) 2-(Formamido)-N1-(5'-phosphoribosyl)acetamidine <=> Aminoimidazole ribotide. ATP + 2-(Formamido)-N1-(5'-phosphoribosyl)acetamidine <=> ADP + Orthophosphate + Aminoimidazole ribotide (R04208, EC 6.3.3.1). Catalysed by phosphoribosylformylglycinamidine cyclo-ligase: purM (O2T12_17800).
6) Aminoimidazole ribotide <=> 5-Carboxyamino-1-(5-phospho-D-ribosyl)imidazole. ATP + Aminoimidazole ribotide + HCO3- <=> ADP + Orthophosphate + 5-Carboxyamino-1-(5-phospho-D-ribosyl)imidazole (R07404, EC 6.3.4.18). Catalysed by 5-(carboxyamino)imidazole ribonucleotide synthase: O2T12_11395.
7) 5-Carboxyamino-1-(5-phospho-D-ribosyl)imidazole <=> 1-(5-Phospho-D-ribosyl)-5-amino-4-imidazolecarboxylate (R07405, EC 5.4.99.18). Catalysed by 5-(carboxyamino)imidazole ribonucleotide mutase: purE (O2T12_11390).
8) 1-(5-Phospho-D-ribosyl)-5-amino-4-imidazolecarboxylate <=> 1-(5'-Phosphoribosyl)-5-amino-4-(N-succinocarboxamide)-imidazole. ATP + 1-(5-Phospho-D-ribosyl)-5-amino-4-imidazolecarboxylate + L-Aspartate <=> ADP + Orthophosphate + 1-(5'-Phosphoribosyl)-5-amino-4-(N-succinocarboxamide)-imidazole (R04591, EC 6.3.2.6). Catalysed by phosphoribosylaminoimidazole-succinocarboxamide synthase: O2T12_17535.
9) 1-(5'-Phosphoribosyl)-5-amino-4-(N-succinocarboxamide)-imidazole <=> 1-(5'-Phosphoribosyl)-5-amino-4-imidazolecarboxamide. 1-(5'-Phosphoribosyl)-5-amino-4-(N-succinocarboxamide)-imidazole <=> Fumarate + 1-(5'-Phosphoribosyl)-5-amino-4-imidazolecarboxamide (R04559, EC 4.3.2.2). Catalysed by adenylosuccinate lyase: purB (O2T12_13865).
10) 1-(5'-Phosphoribosyl)-5-amino-4-imidazolecarboxamide <=> 1-(5'-Phosphoribosyl)-5-formamido-4-imidazolecarboxamide. 10-Formyltetrahydrofolate + 1-(5'-Phosphoribosyl)-5-amino-4-imidazolecarboxamide <=> Tetrahydrofolate + 1-(5'-Phosphoribosyl)-5-formamido-4-imidazolecarboxamide (R04560, EC 2.1.2.3). Catalysed by phosphoribosylaminoimidazolecarboxamide formyltransferase / IMP cyclohydrolase: purH (O2T12_07655).
11) 1-(5'-Phosphoribosyl)-5-formamido-4-imidazolecarboxamide <=> IMP. IMP + H2O <=> 1-(5'-Phosphoribosyl)-5-formamido-4-imidazolecarboxamide (R01127, EC 3.5.4.10). Catalysed by phosphoribosylaminoimidazolecarboxamide formyltransferase / IMP cyclohydrolase: purH.

[Glycolysis (Embden-Meyerhof pathway), glucose => pyruvate (module M00001, complete in this genome)]
1) alpha-D-Glucose <=> alpha-D-Glucose 6-phosphate. ATP + alpha-D-Glucose <=> ADP + alpha-D-Glucose 6-phosphate (R01786, EC 2.7.1.2). Catalysed by glucokinase: glk (O2T12_15650).
2) alpha-D-Glucose 6-phosphate <=> D-Fructose 6-phosphate (R13199, EC 5.3.1.9). Catalysed by glucose-6-phosphate isomerase: pgi (O2T12_02775).
3) D-Fructose 6-phosphate <=> D-Fructose 1,6-bisphosphate. ATP + D-Fructose 6-phosphate <=> ADP + D-Fructose 1,6-bisphosphate (R00756, EC 2.7.1.11). Catalysed by 6-phosphofructokinase 1: pfkA (O2T12_19845); ATP-dependent phosphofructokinase / diphosphate-dependent phosphofructokinase: O2T12_06335.
4) D-Fructose 1,6-bisphosphate <=> Glycerone phosphate + D-Glyceraldehyde 3-phosphate (R01068, EC 4.1.2.13). Catalysed by fructose-bisphosphate aldolase, class II: fbaA (O2T12_19870).
5) Glycerone phosphate <=> D-Glyceraldehyde 3-phosphate. D-Glyceraldehyde 3-phosphate <=> Glycerone phosphate (R01015, EC 5.3.1.1). Catalysed by triosephosphate isomerase (TIM): tpiA (O2T12_03785).
6) D-Glyceraldehyde 3-phosphate <=> 3-Phospho-D-glyceroyl phosphate. D-Glyceraldehyde 3-phosphate + Orthophosphate + NAD+ <=> 3-Phospho-D-glyceroyl phosphate + NADH + H+ (R01061, EC 1.2.1.12). Catalysed by glyceraldehyde 3-phosphate dehydrogenase (phosphorylating): gap (O2T12_19855).
7) 3-Phospho-D-glyceroyl phosphate <=> 3-Phospho-D-glycerate. ATP + 3-Phospho-D-glycerate <=> ADP + 3-Phospho-D-glyceroyl phosphate (R01512, EC 2.7.2.3). Catalysed by phosphoglycerate kinase: O2T12_23495.
8) 3-Phospho-D-glycerate <=> 2-Phospho-D-glycerate. 2-Phospho-D-glycerate <=> 3-Phospho-D-glycerate (R01518, EC 5.4.2.12). Catalysed by 2,3-bisphosphoglycerate-independent phosphoglycerate mutase: gpmM (O2T12_22020).
9) 2-Phospho-D-glycerate <=> Phosphoenolpyruvate. 2-Phospho-D-glycerate <=> Phosphoenolpyruvate + H2O (R00658, EC 4.2.1.11). Catalysed by enolase 1/2/3: eno (O2T12_15235).
10) Phosphoenolpyruvate <=> Pyruvate. ATP + Pyruvate <=> ADP + Phosphoenolpyruvate (R00200, EC 2.7.1.40). Catalysed by pyruvate kinase: pykF (O2T12_13910), pyk (O2T12_19850).

[Riboflavin biosynthesis, plants and bacteria, GTP => riboflavin/FMN/FAD (module M00125, complete in this genome)]
1) GTP <=> 2,5-Diamino-6-(5-phospho-D-ribosylamino)pyrimidin-4(3H)-one. GTP + 4 H2O <=> Formate + 2,5-Diamino-6-(5-phospho-D-ribosylamino)pyrimidin-4(3H)-one + 2 Orthophosphate (R00425, EC 3.5.4.25). Catalysed by GTP cyclohydrolase II: ribA (O2T12_20345); 3,4-dihydroxy 2-butanone 4-phosphate synthase / GTP cyclohydrolase II: ribBA (O2T12_20320).
2) 2,5-Diamino-6-(5-phospho-D-ribosylamino)pyrimidin-4(3H)-one <=> 5-Amino-6-(5'-phosphoribosylamino)uracil. 2,5-Diamino-6-(5-phospho-D-ribosylamino)pyrimidin-4(3H)-one + H2O <=> 5-Amino-6-(5'-phosphoribosylamino)uracil + Ammonia (R03459, EC 3.5.4.26). Catalysed by diaminohydroxyphosphoribosylaminopyrimidine deaminase / 5-amino-6-(5-phosphoribosylamino)uracil reductase: ribD (O2T12_20305).
3) 5-Amino-6-(5'-phosphoribosylamino)uracil <=> 5-Amino-6-(5'-phospho-D-ribitylamino)uracil. 5-Amino-6-(5'-phospho-D-ribitylamino)uracil + NADP+ <=> 5-Amino-6-(5'-phosphoribosylamino)uracil + NADPH + H+ (R03458, EC 1.1.1.193). Catalysed by diaminohydroxyphosphoribosylaminopyrimidine deaminase / 5-amino-6-(5-phosphoribosylamino)uracil reductase: ribD.
4) 5-Amino-6-(5'-phospho-D-ribitylamino)uracil <=> 5-Amino-6-(1-D-ribitylamino)uracil. 5-Amino-6-(5'-phospho-D-ribitylamino)uracil + H2O <=> 5-Amino-6-(1-D-ribitylamino)uracil + Orthophosphate (R07280, EC 3.1.3.104). Catalysed by FMN hydrolase / 5-amino-6-(5-phospho-D-ribitylamino)uracil phosphatase: O2T12_01175.
5) New starting compound: D-Ribulose 5-phosphate <=> L-3,4-Dihydroxybutan-2-one 4-phosphate. D-Ribulose 5-phosphate <=> L-3,4-Dihydroxybutan-2-one 4-phosphate + Formate (R07281, EC 4.1.99.12). Catalysed by 3,4-dihydroxy 2-butanone 4-phosphate synthase / GTP cyclohydrolase II: ribBA.
6) 5-Amino-6-(1-D-ribitylamino)uracil + L-3,4-Dihydroxybutan-2-one 4-phosphate <=> 6,7-Dimethyl-8-(D-ribityl)lumazine. 5-Amino-6-(1-D-ribitylamino)uracil + L-3,4-Dihydroxybutan-2-one 4-phosphate <=> 6,7-Dimethyl-8-(D-ribityl)lumazine + 2 H2O + Orthophosphate (R04457, EC 2.5.1.78). Catalysed by 6,7-dimethyl-8-ribityllumazine synthase: ribH (O2T12_20050).
7) 6,7-Dimethyl-8-(D-ribityl)lumazine <=> Riboflavin. 2 6,7-Dimethyl-8-(D-ribityl)lumazine <=> Riboflavin + 5-Amino-6-(1-D-ribitylamino)uracil (R00066, EC 2.5.1.9). Catalysed by riboflavin synthase: O2T12_14665.
8) Riboflavin <=> FMN. ATP + Riboflavin <=> ADP + FMN (R00549, EC 2.7.1.26). Catalysed by riboflavin kinase / FMN adenylyltransferase: ribF (O2T12_05875).
9) FMN <=> FAD. ATP + FMN <=> Diphosphate + FAD (R00161, EC 2.7.7.2). Catalysed by riboflavin kinase / FMN adenylyltransferase: ribF.

[Deoxyribonucleotide biosynthesis, ADP/GDP/CDP/UDP => dATP/dGTP/dCTP/dUTP (module M00053, complete in this genome)]
1) ADP <=> dADP. dADP + Thioredoxin disulfide + H2O <=> Thioredoxin + ADP (R02017, EC 1.17.4.1). Catalysed by ribonucleoside-diphosphate reductase alpha chain: nrdA (O2T12_21395); ribonucleoside-diphosphate reductase beta chain: nrdB (O2T12_21400).
2) dADP <=> dATP. ATP + dADP <=> ADP + dATP (R01137, EC 2.7.4.6). Catalysed by nucleoside-diphosphate kinase: ndk (O2T12_10830).
3) New starting compound: GDP <=> dGDP. dGDP + Thioredoxin disulfide + H2O <=> GDP + Thioredoxin (R02019, EC 1.17.4.1). Catalysed by ribonucleoside-diphosphate reductase alpha chain: nrdA; ribonucleoside-diphosphate reductase beta chain: nrdB.
4) dGDP <=> dGTP. ATP + dGDP <=> ADP + dGTP (R01857, EC 2.7.4.6). Catalysed by nucleoside-diphosphate kinase: ndk.
5) New starting compound: CDP <=> dCDP. dCDP + Thioredoxin disulfide + H2O <=> Thioredoxin + CDP (R02024, EC 1.17.4.1). Catalysed by ribonucleoside-diphosphate reductase alpha chain: nrdA; ribonucleoside-diphosphate reductase beta chain: nrdB.
6) dCDP <=> dCTP. ATP + dCDP <=> ADP + dCTP (R02326, EC 2.7.4.6). Catalysed by nucleoside-diphosphate kinase: ndk.
7) New starting compound: UDP <=> dUDP. dUDP + Thioredoxin disulfide + H2O <=> Thioredoxin + UDP (R02018, EC 1.17.4.1). Catalysed by ribonucleoside-diphosphate reductase alpha chain: nrdA; ribonucleoside-diphosphate reductase beta chain: nrdB.
8) dUDP <=> dUTP. ATP + dUDP <=> ADP + dUTP (R02331, EC 2.7.4.6). Catalysed by nucleoside-diphosphate kinase: ndk.

[Gluconeogenesis, oxaloacetate => fructose-6P (module M00003, complete in this genome)]
1) Oxaloacetate <=> Phosphoenolpyruvate. ATP + Oxaloacetate <=> ADP + Phosphoenolpyruvate + CO2 (R00341, EC 4.1.1.49). Catalysed by phosphoenolpyruvate carboxykinase (ATP): pckA (O2T12_23300).
2) Phosphoenolpyruvate <=> 2-Phospho-D-glycerate. Reaction R00658 (eno), as in step 9 of module M00001.
3) 2-Phospho-D-glycerate <=> 3-Phospho-D-glycerate. Reaction R01518 (gpmM), as in step 8 of module M00001.
4) 3-Phospho-D-glycerate <=> 3-Phospho-D-glyceroyl phosphate. Reaction R01512 (O2T12_23495), as in step 7 of module M00001.
5) 3-Phospho-D-glyceroyl phosphate <=> D-Glyceraldehyde 3-phosphate. Reaction R01061 (gap), as in step 6 of module M00001.
6) D-Glyceraldehyde 3-phosphate <=> Glycerone phosphate. Reaction R01015 (tpiA), as in step 5 of module M00001.
7) Glycerone phosphate + D-Glyceraldehyde 3-phosphate <=> D-Fructose 1,6-bisphosphate. Reaction R01068 (fbaA), as in step 4 of module M00001.
8) D-Fructose 1,6-bisphosphate <=> D-Fructose 6-phosphate. D-Fructose 1,6-bisphosphate + H2O <=> D-Fructose 6-phosphate + Orthophosphate (R00762, EC 3.1.3.11). Catalysed by fructose-1,6-bisphosphatase II: glpX (O2T12_03330).

[Siroheme biosynthesis, glutamyl-tRNA => siroheme (module M00846, complete in this genome)]
1) L-Glutamyl-tRNA(Glu) <=> (S)-4-Amino-5-oxopentanoate. L-Glutamyl-tRNA(Glu) + NADPH + H+ <=> (S)-4-Amino-5-oxopentanoate + tRNA(Glu) + NADP+ (R04109, EC 1.2.1.70). Catalysed by glutamyl-tRNA reductase: hemA (O2T12_08050).
2) (S)-4-Amino-5-oxopentanoate <=> 5-Aminolevulinate. 5-Aminolevulinate <=> (S)-4-Amino-5-oxopentanoate (R02272, EC 5.4.3.8). Catalysed by glutamate-1-semialdehyde 2,1-aminomutase: hemL (O2T12_06600).
3) 5-Aminolevulinate <=> Porphobilinogen. 2 5-Aminolevulinate <=> Porphobilinogen + 2 H2O (R00036, EC 4.2.1.24). Catalysed by porphobilinogen synthase: hemB (O2T12_22700).
4) Porphobilinogen <=> Hydroxymethylbilane. 4 Porphobilinogen + H2O <=> Hydroxymethylbilane + 4 Ammonia (R00084, EC 2.5.1.61). Catalysed by hydroxymethylbilane synthase: hemC (O2T12_23175).
5) Hydroxymethylbilane <=> Uroporphyrinogen III. Hydroxymethylbilane <=> Uroporphyrinogen III + H2O (R03165, EC 4.2.1.75). Catalysed by uroporphyrinogen-III synthase: O2T12_23185.
6) Uroporphyrinogen III <=> Precorrin 2. 2 S-Adenosyl-L-methionine + Uroporphyrinogen III <=> 2 S-Adenosyl-L-homocysteine + Precorrin 2 (R03194, EC 2.1.1.107). Catalysed by uroporphyrin-III C-methyltransferase / precorrin-2 dehydrogenase / sirohydrochlorin ferrochelatase: cysG (O2T12_14025); uroporphyrin-III C-methyltransferase: O2T12_23190.
